One subsystem of Path2Models BMID000000141506, a genome-scale metabolic model of Prochlorococcus marinus (strain NATL1A): 1 reaction and 1 gene.
The model assigns no subsystems; reactions are grouped by the KEGG pathway of their KEGG reaction, so a group may be only a fragment of its pathway. Arrows are two-way because the pipeline did not curate directions.

reaction | equation | compartment | EC | gene rule | PMID
chorismate hydroxymutase | chorismate(2-) <=> isochorismate(2-) | intracellular | 5.4.4.2, 5.4.99.6 | NATL1_02521 | -

Subsystem: Biosynthesis of siderophore group nonribosomal peptides